(Kdo)2-lipid A biosynthesis (P. gingivalis) in an organism or community that the file does not name
Subsystem of bin_126 (David-Lee86/min-com-choc), a genome-scale metabolic model of an organism or community that the file does not name. It holds 6 reactions and 2 genes.

1. RXN-22250
   a palmitoyl-[acp] + α-Kdo-(2->4)-α-Kdo-(2->6)-lipid IVA (P. gingivalis) => P. gingivalis Kdo2-lipid A (penta-acylated, bis-phosphorylated) + a soluble [acyl-carrier protein]  (cytosol)
   Genes: (bin_126_contig2_1283252_1283644_+) or (bin_126_contig2_1283653_1284096_+)

2. RXN-22253
   P. gingivalis Kdo2-lipid A (penta-acylated, bis-phosphorylated) + H2O => P. gingivalis Kdo2-lipid A (penta-acylated, 4'-dephosphorylated) + phosphate  (cytosol)

3. RXN-22252
   P. gingivalis Kdo2-lipid A (penta-acylated, 4'-dephosphorylated) + H2O => P. gingivalis Kdo2-lipid A (3'-deacylated, 4'-dephosphorylated) + (3R)-3-hydroxy-13-methyltetradecanoate + H+  (cytosol)

4. RXN-22262
   P. gingivalis Kdo2-lipid A (3'-deacylated, 4'-dephosphorylated) + H2O => P. gingivalis Kdo2-lipid A (3'-deacylated, non-phosphorylated) + phosphate  (cytosol)

5. RXN-22251
   P. gingivalis Kdo2-lipid A (penta-acylated, 4'-dephosphorylated) + H2O => P. gingivalis Kdo2-lipid A (3-deacylated, 4'-dephosphorylated) + (3R)-3-hydroxyhexadecanoate + H+  (cytosol)

6. RXN-22273
   P. gingivalis Kdo2-lipid A (penta-acylated, 4'-dephosphorylated) + H2O => P. gingivalis Kdo2-lipid A (penta-acylated, non-phosphorylated) + phosphate  (cytosol)